Lactobacillus paracasei NRIC 0644 (Tjmoutinho/Lactobacillus): Amino sugar and nucleotide sugar metabolism
Organism: Lacticaseibacillus paracasei NRIC 0644
13 reactions and 19 genes.
The model file names no subsystems; reactions are grouped by the subsystem or pathway that their identifiers have in BiGG, VMH, KEGG or MetaCyc, so a group may be only a fragment of its pathway.

reaction | equation | compartment | EC | gene rule | PMID
CDP-3,6-dideoxy-D-glucose 2-epimerase | CDPparatose <=> CDPtyvelose | cytosol | 5.1.3.10 | 1435038_._3_._peg_._647 | -
N-Acetyl-D-glucosamine 1-phosphate 1,6-phosphomutase | N-Acetyl-D-glucosamine 6-phosphate <=> N-Acetyl-D-glucosamine1-phosphate | cytosol | 5.4.2.3 | 1435038_._3_._peg_._3911 or 1435038_._3_._peg_._91 or 1435038_._3_._peg_._92 | -
UTP:N-acetyl-alpha-D-glucosamine-1-phosphate uridylyltransferase | UTP + N-Acetyl-D-glucosamine1-phosphate <=> PPi + UDP-N-acetylglucosamine | cytosol | 2.7.7.23 | ((1435038_._3_._peg_._2070 or 1435038_._3_._peg_._603) and (1435038_._3_._peg_._2070 or 1435038_._3_._peg_._603)) or 1435038_._3_._peg_._3579 | -
UDP-N-acetyl-D-glucosamine 2-epimerase | H2O + UDP-N-acetylglucosamine => UDP + N-Acetyl-D-mannosamine | cytosol | 3.2.1.183, 5.1.3.14 | 1435038_._3_._peg_._647 | -
UDP-N-acetyl-D-glucosamine 4-epimerase | UDP-N-acetylglucosamine <=> UDP-N-acetyl-D-galactosamine | cytosol | 5.1.3.2, 5.1.3.7 | 1435038_._3_._peg_._1189 or 1435038_._3_._peg_._3528 | -
UDP-N-acetyl-D-glucosamine 2-epimerase | UDP-N-acetylglucosamine <=> UDP-N-acetyl-D-mannosamine | cytosol | 5.1.3.14 | 1435038_._3_._peg_._647 | -
Phosphoenolpyruvate:UDP-N-acetyl-D-glucosamine 1-carboxyvinyl-transferase | UDP-N-acetylglucosamine + Phosphoenolpyruvate <=> Phosphate + UDP-N-acetylglucosamine enolpyruvate | cytosol | 2.5.1.7 | 1435038_._3_._peg_._2055 or 1435038_._3_._peg_._858 | -
UDP-N-acetylmuramate:NADP+ oxidoreductase | NADP + UDP-MurNAc <=> NADPH + H+ + UDP-N-acetylglucosamine enolpyruvate | cytosol | 1.1.1.158, 1.3.1.98 | 1435038_._3_._peg_._3082 | -
N-Acetyl-D-glucosamine-6-phosphate amidohydrolase | H2O + N-Acetyl-D-glucosamine 6-phosphate <=> Acetate + D-Glucosamine phosphate | cytosol | 3.5.1.25 | 1435038_._3_._peg_._1507 or 1435038_._3_._peg_._3959 | -
D-glucosamine-6-phosphate aminohydrolase (ketol isomerizing) | H2O + D-Glucosamine phosphate => NH3 + D-fructose-6-phosphate | cytosol | 3.5.99.6 | 1435038_._3_._peg_._1377 or 1435038_._3_._peg_._3267 | -
D-Glucosamine 1-phosphate 1,6-phosphomutase | D-Glucosamine1-phosphate <=> D-Glucosamine phosphate | cytosol | 5.4.2.10 | 1435038_._3_._peg_._3099 or 1435038_._3_._peg_._3143 | -
Acetyl-CoA:D-glucosamine-1-phosphate N-acetyltransferase | Acetyl-CoA + D-Glucosamine1-phosphate => CoA + H+ + N-Acetyl-D-glucosamine1-phosphate | cytosol | 2.3.1.157 | (1435038_._3_._peg_._2070 or 1435038_._3_._peg_._603) and (1435038_._3_._peg_._2070 or 1435038_._3_._peg_._603) | -
ATP:D-galacturonate 1-phosphotransferase | ATP + D-Galacturonate <=> ADP + H+ + D-Galacturonate 1-phosphate | cytosol | 2.7.1.44 | 1435038_._3_._peg_._1605 | -

Genes: 1435038_._3_._peg_._647, 1435038_._3_._peg_._1189, 1435038_._3_._peg_._3528, 1435038_._3_._peg_._3911, 1435038_._3_._peg_._91, 1435038_._3_._peg_._92, 1435038_._3_._peg_._1507, 1435038_._3_._peg_._3959, 1435038_._3_._peg_._1377, 1435038_._3_._peg_._3267, 1435038_._3_._peg_._3082, 1435038_._3_._peg_._2055, 1435038_._3_._peg_._858, 1435038_._3_._peg_._2070, 1435038_._3_._peg_._603, 1435038_._3_._peg_._1605, 1435038_._3_._peg_._3099, 1435038_._3_._peg_._3143, 1435038_._3_._peg_._3579